One subsystem of SRR9275390.asm1 (Gibbons-Lab/2021_microbiome_course_data), a genome-scale metabolic model of an organism or community that the file does not name: 16 reactions and 20 genes.
The model file names no subsystems; reactions are grouped by the subsystem or pathway that their identifiers have in BiGG, VMH, KEGG or MetaCyc, so a group may be only a fragment of its pathway.

reaction | equation | compartment | EC | gene rule | PMID
Aspartate kinase | L-Aspartate + ATP <-> 4-Phospho-L-aspartate + ADP | cytosol | 2.7.2.4 | k141_45_28 or k141_60_24 | -
Aspartate-semialdehyde dehydrogenase | L-Aspartate 4-semialdehyde + NADP+ + Phosphate <-> 4-Phospho-L-aspartate + H+ + NADPH | cytosol | 1.2.1.11 | k141_60_22 | -
L-allo-threonine dehydrogenase | L-Allo-threonine + NADP+ <-> L-2-Amino-3-oxobutanoate + H+ + NADPH | cytosol | 1.1.1.381 | - | -
Homoserine dehydrogenase (NADPH) | L-Homoserine + NADP+ <-> L-Aspartate 4-semialdehyde + H+ + NADPH | cytosol | 1.1.1.3 | k141_60_24 or k141_6_19 | -
Dihydrodipicolinate synthase | L-Aspartate 4-semialdehyde + Pyruvate -> 2,3-Dihydrodipicolinate + 2 H2O + H+ | cytosol | - | k141_17_119 or k141_61_18 | -
Dihydrodipicolinate reductase (NADPH) | 2,3-Dihydrodipicolinate + H+ + NADPH -> NADP+ + 2,3,4,5-Tetrahydrodipicolinate | cytosol | 1.3.1.26 | k141_61_19 | -
Tetrahydrodipicolinate succinylase | H2O + Succinyl-CoA + 2,3,4,5-Tetrahydrodipicolinate -> CoA + N-Succinyl-2-L-amino-6-oxoheptanedioate | cytosol | 2.3.1.117 | k141_16_28 | -
Succinyldiaminopimelate transaminase | 2-Oxoglutarate + N-Succinyl-LL-2,6-diaminoheptanedioate <-> L-Glutamate + N-Succinyl-2-L-amino-6-oxoheptanedioate | cytosol | 2.6.1.17 | k141_10_33 or k141_12_5 or k141_33_28 or k141_39_154 | -
Homoserine kinase | ATP + L-Homoserine -> ADP + H+ + O-Phospho-L-homoserine | cytosol | 2.7.1.39 | k141_6_18 | -
Threonine synthase | H2O + O-Phospho-L-homoserine -> Phosphate + L-Threonine | cytosol | 4.2.3.1 | k141_39_181 | -
Threonine aldolase | L-Threonine -> Acetaldehyde + Glycine | cytosol | 4.1.2.48, 4.1.2.5 | k141_39_117 or k141_39_182 | -
Succinyl-diaminopimelate desuccinylase | H2O + N-Succinyl-LL-2,6-diaminoheptanedioate -> LL-2,6-Diaminoheptanedioate + Succinate | cytosol | 3.5.1.18 | k141_6_11 | -
Diaminopimelate epimerase | LL-2,6-Diaminoheptanedioate <-> Meso-2,6-Diaminoheptanedioate | cytosol | 5.1.1.7 | k141_18_43 | -
Diaminopimelate decarboxylase | Meso-2,6-Diaminoheptanedioate + H+ -> CO2 + L-Lysine | cytosol | 4.1.1.20 | k141_6_20 | -
Lysine decarboxylase | H+ + L-Lysine -> 1,5-Diaminopentane + CO2 | cytosol | 4.1.1.18 | k141_35_24 | -
L-allo-Threonine Aldolase | L-Allo-threonine -> Acetaldehyde + Glycine | cytosol | - | k141_39_182 | -

Genes: k141_60_22, k141_45_28, k141_60_24, k141_6_20, k141_18_43, k141_61_19, k141_17_119, k141_61_18, k141_6_19, k141_6_18, k141_35_24, k141_6_11, k141_10_33, k141_12_5, k141_33_28, k141_39_154, k141_16_28, k141_39_117, k141_39_182, k141_39_181

Subsystem: Threonine and Lysine Metabolism